One subsystem of GCF_900176115_Pa (hariszaf/metabolic_toy_model), a genome-scale metabolic model of an organism or community that the file does not name: 5 reactions and 4 genes.
The model file names no subsystems; reactions are grouped by the subsystem or pathway that their identifiers have in BiGG, VMH, KEGG or MetaCyc, so a group may be only a fragment of its pathway.

- 2-Oxoglutarate + L-Isoleucine ⇌ (S)-3-Methyl-2-oxopentanoate + L-Glutamate in the cytosol. Isoleucine transaminase (EC 2.6.1.42), encoded by NZ_FWWR01000011_1_81. Rhea 24801, 24802; KEGG R02199; MetaNetX MNXR96228.
- 2-Oxoglutarate + L-Leucine ⇌ 4-Methyl-2-oxopentanoate + L-Glutamate in the cytosol. Leucine transaminase (EC 2.6.1.42, 2.6.1.6, 2.6.1.67), encoded by NZ_FWWR01000011_1_300 or NZ_FWWR01000011_1_81. Rhea 18321, 18322; KEGG R01090; MetaNetX MNXR96229.
- 2-Oxoglutarate + L-Valine ⇌ 3-Methyl-2-oxobutanoate + L-Glutamate in the cytosol. Valine transaminase (EC 2.6.1.42, 2.6.1.6), encoded by NZ_FWWR01000011_1_300 or NZ_FWWR01000011_1_81. Rhea 24813, 24814; KEGG R01214; MetaNetX MNXR96230.
- FAD + 2-methylbutanoyl-CoA → Trans-2-Methylbut-2-enoyl-CoA + FADH2 + 4 H+ in the cytosol. MB2CFO, encoded by NZ_FWWR01000009_1_136.
- L-Threonine → 2-Oxobutanoate + Ammonium in the cytosol. L-threonine deaminase (EC 4.3.1.19), encoded by NZ_FWWR01000017_1_92. Rhea 22108, 22109; KEGG R00996; MetaNetX MNXR104714.

Subsystem: Valine, leucine, and isoleucine metabolism